Purine catabolism in Enterococcus faecium E1392
Subsystem of AGORA2 Enterococcus faecium E1392, a genome-scale metabolic model of Enterococcus faecium E1392, version 2.01. It holds 7 reactions and 6 genes.

reaction | equation | compartment | EC | gene rule | PMID
5AIZCDC: 5aizc decarboxylase | 5-amino-1-(5-phospho-D-ribosyl)imidazole-4-carboxylate + proton => 5-amino-1-(5-phospho-D-ribosyl)imidazole + Carbon dioxide | cytosol | 4.1.1.21 | (OI1_RS07985 and OI1_RS07980) or OI1_RS07985 or OI1_RS07980 | -
PUNP2: Purine-Nucleoside Phosphorylase (Deoxyadenosine) | 2-deoxyadenosine + hydrogenphosphate <=> 2-Deoxy-D-ribose 1-phosphate + Adenine | cytosol | 2.4.2.1 | OI1_RS15100 or OI1_RS15105 | -
PUNP4: Purine-Nucleoside Phosphorylase (Deoxyguanosine) | Deoxyguanosine + hydrogenphosphate <=> 2-Deoxy-D-ribose 1-phosphate + Guanine | cytosol | 2.4.2.1, 2.4.2.4 | OI1_RS15105 or OI1_RS15100 | -
PUNP6: Purine-Nucleoside Phosphorylase (Deoxyinosine) | Deoxyinosine + hydrogenphosphate <=> 2-Deoxy-D-ribose 1-phosphate + Hypoxanthine | cytosol | 2.4.2.1, 2.4.2.4 | OI1_RS15105 or OI1_RS15100 | -
PUNP5: Purine-Nucleoside Phosphorylase (Inosine) | Inosine + hydrogenphosphate <=> Hypoxanthine + alpha-D-Ribose 1-phosphate | cytosol | 2.4.2.1, 2.4.2.15 | OI1_RS15100 or OI1_RS15105 | -
PUNP3: Purine-Nucleoside Phosphorylase (Guanosine) | Guanosine + hydrogenphosphate <=> Guanine + alpha-D-Ribose 1-phosphate | cytosol | 2.4.2.1, 2.4.2.15 | OI1_RS15105 or OI1_RS15100 | -
XPPT: xanthine phosphoribosyltransferase | 5-Phospho-alpha-D-ribose 1-diphosphate + Xanthine => Diphosphate + Xanthosine 5-phosphate | cytosol | 2.4.2.22, 2.4.2.8 | OI1_RS17930 or OI1_RS07970 | -